# Cardiolipin Biosynthesis CL(22:6(4Z,7Z,10Z,13Z,16Z,19Z)/16:0/16:0/20:4(5Z,8Z,11Z,14Z)) (SMP0234208)

Organism: Homo sapiens
Category: Metabolite Pathway / Metabolic

## Description
Cardiolipin (CL) is an important component of the inner mitochondrial membrane where it constitutes about 20% of the total lipid composition. It is essential for the optimal function of numerous enzymes that are involved in mitochondrial energy metabolism (Wikipedia). Cardiolipin biosynthesis occurs mainly in the mitochondria, but there also exists an alternative synthesis route for CDP-diacylglycerol that takes place in the endoplasmic reticulum. This second route may supplement this pathway. All membrane-localized enzymes are coloured dark green in the image. First, dihydroxyacetone phosphate (or glycerone phosphate) from glycolysis is used by the cytosolic enzyme glycerol-3-phosphate dehydrogenase [NAD(+)] to synthesize sn-glycerol 3-phosphate. Second, the mitochondrial outer membrane enzyme glycerol-3-phosphate acyltransferase esterifies an acyl-group to the sn-1 position of sn-glycerol 3-phosphate to form 1-acyl-sn-glycerol 3-phosphate (lysophosphatidic acid or LPA). Third, the enzyme 1-acyl-sn-glycerol-3-phosphate acyltransferase converts LPA into phosphatidic acid (PA or 1,2-diacyl-sn-glycerol 3-phosphate) by esterifying an acyl-group to the sn-2 position of the glycerol backbone. PA is then transferred to the inner mitochondrial membrane to continue cardiolipin synthesis. Fourth, magnesium-dependent phosphatidate cytidylyltransferase catalyzes the conversion of PA into CDP-diacylglycerol. Fifth, CDP-diacylglycerol--glycerol-3-phosphate 3-phosphatidyltransferase synthesizes phosphatidylglycerophosphate (PGP). Sixth, phosphatidylglycerophosphatase and protein-tyrosine phosphatase dephosphorylates PGP to form phosphatidylglycerol (PG). Last, cardiolipin synthase catalyzes the synthesis of cardiolipin by transferring a phosphatidyl group from a second CDP-diacylglycerol to PG. It requires a divalent metal cation cofactor.

## Proteins
Glycerol-3-phosphate dehydrogenase [NAD(+)], cytoplasmic (GPD1, P21695); 1-Acyl-sn-glycerol-3-phosphate acyltransferase epsilon (AGPAT5, Q9NUQ2); Phosphatidate cytidylyltransferase 2 (CDS2, O95674); CDP-diacylglycerol--glycerol-3-phosphate 3-phosphatidyltransferase, mitochondrial (PGS1, Q32NB8); Phosphatidylglycerophosphatase and protein-tyrosine phosphatase 1 (PTPMT1, Q8WUK0); Cardiolipin synthase (CRLS1, Q9UJA2); Glycerol-3-phosphate acyltransferase

## Genes in the diagram
GPAM

## Metabolites
CDP-DG(16:0/20:4(5Z,8Z,11Z,14Z)); CDP-DG(22:6(4Z,7Z,10Z,13Z,16Z,19Z)/16:0); Coenzyme A; Cytidine monophosphate; Cytidine triphosphate; Dihydroxyacetone phosphate; Docosahexaenoyl-CoA; Glycerol 3-phosphate; Hydrogen Ion; LysoPA(22:6(4Z,7Z,10Z,13Z,16Z,19Z)/0:0); NAD; NADH; PA(22:6(4Z,7Z,10Z,13Z,16Z,19Z)/16:0); PG(16:0/16:0); PGP(22:6(4Z,7Z,10Z,13Z,16Z,19Z)/16:0); Phosphate; Pyrophosphate; Water

## Reactions among these elements
1. Cytidine triphosphate + PA(22:6(4Z,7Z,10Z,13Z,16Z,19Z)/16:0) => Pyrophosphate + CDP-DG(22:6(4Z,7Z,10Z,13Z,16Z,19Z)/16:0); catalysed by Phosphatidate cytidylyltransferase 2 (CDS2)
2. Dihydroxyacetone phosphate + NADH => Glycerol 3-phosphate + NAD; catalysed by Glycerol-3-phosphate dehydrogenase [NAD(+)], cytoplasmic (GPD1)
3. CDP-DG(22:6(4Z,7Z,10Z,13Z,16Z,19Z)/16:0) + Glycerol 3-phosphate => PGP(22:6(4Z,7Z,10Z,13Z,16Z,19Z)/16:0) + Cytidine monophosphate; catalysed by CDP-diacylglycerol--glycerol-3-phosphate 3-phosphatidyltransferase, mitochondrial (PGS1)
4. Docosahexaenoyl-CoA + Glycerol 3-phosphate => Coenzyme A + LysoPA(22:6(4Z,7Z,10Z,13Z,16Z,19Z)/0:0); catalysed by Glycerol-3-phosphate acyltransferase (GPAM)

## References
PMID 16678169, PMID 21173190, PMID 22409430, PMID 16460752, PMID 24549054, PMID 7772607, PMID 14702039, PMID 17974005